One subsystem of AGORA2 Staphylococcus aureus M0035, a genome-scale metabolic model of Staphylococcus aureus M0035, version 2.01: 157 reactions and 22 genes.

reaction | equation | compartment | EC | gene rule | PMID
anteisoheptadecanoyl-UDP-glucosyltransferase (monoglucosyl) | 1,2-Dianteisoheptadecanoyl-sn-glycerol + UDPglucose ⇌ proton + Monoglucosyl-1,2 dianteisoheptadecanoylglycerol + UDP | cytosol | - | SWG_RS06505 | -
anteisoheptadecanoyl-UDP-glucosyltransferase (diglucosyl) | Monoglucosyl-1,2 dianteisoheptadecanoylglycerol + UDPglucose ⇌ Diglucosyl-1,2 dianteisoheptadecanoylglycerol + proton + UDP | cytosol | - | SWG_RS06505 | -
14-methyl-hexa-decanoyl-ACP[acyl-carrier-protein] transferase | 14-methyl-hexa-decanoyl-ACP + Coenzyme A ⇌ acyl carrier protein + fa12coa,Anteiso-C17:0 CoA Anteisoheptadecanoyl-CoA | cytosol | 2.3.1.180 | SWG_RS07560 | -
2-methylbutanoyl-CoA[acyl-carrier-protein] transferase | 2-methylbutanoyl-CoA(4-) + acyl carrier protein ⇌ 2-methylbutanoyl-ACP,2-methylbutyryl-ACP + Coenzyme A | cytosol | 2.3.1.180 | SWG_RS07560 | -
12-methyl-tetra-decanoyl-ACP[acyl-carrier-protein] transferase | 12-methyl-tetra-decanoyl-ACP + Coenzyme A ⇌ acyl carrier protein + fa4coa,Anteiso-C15:0 CoA Anteisopentadecanoyl-CoA | cytosol | 2.3.1.180 | SWG_RS07560 | -
2-methylpropionyl-CoA[acyl-carrier-protein] transferase | acyl carrier protein + isobutyryl-CoA(4-) ⇌ 2-methylpropionyl-ACP,isobutyryl-ACP + Coenzyme A | cytosol | 2.3.1.180 | SWG_RS07560 | -
14-methyl-pentadecanoyl-ACP[acyl-carrier-protein] transferase | 14-methyl-pentadecanoyl-ACP + Coenzyme A ⇌ acyl carrier protein + fa6coa,Iso-C16:0 CoA Isohexadecanoyl-CoA | cytosol | 2.3.1.180 | SWG_RS07560 | -
15-methyl-hexa-decanoyl-ACP[acyl-carrier-protein] transferase | 15-methyl-hexa-decanoyl-ACP + Coenzyme A ⇌ acyl carrier protein + fa11coa, Iso-C17:0 CoA Isoheptadecanoyl-CoA | cytosol | 2.3.1.180 | SWG_RS07560 | -
13-methyl-tetra-decanoyl-ACP[acyl-carrier-protein] transferase | 13-methyl-tetra-decanoyl-ACP + Coenzyme A ⇌ acyl carrier protein + fa3coa,Iso-C15:0 CoA Isopentadecanoyl-CoA | cytosol | 2.3.1.180 | SWG_RS07560 | -
12-methyl-tridecanoyl-ACP[acyl-carrier-protein] transferase | 12-methyl-tridecanoyl-ACP + Coenzyme A ⇌ acyl carrier protein + fa1coa,Iso-C14:0 CoA Isotetradecanoyl-CoA | cytosol | 2.3.1.180 | SWG_RS07560 | -
3-methylbutanoyl-CoA[acyl-carrier-protein] transferase | acyl carrier protein + Isovaleryl-CoA ⇌ 3-methylbutanoyl-ACP,isovaleryl-ACP + Coenzyme A | cytosol | 2.3.1.180 | SWG_RS07560 | -
hexadecanoyl-ACP[acyl-carrier-protein] transferase | Coenzyme A + Palmitoyl-ACP (n-C16:0ACP) ⇌ acyl carrier protein + Palmitoyl-CoA (n-C16:0CoA) | cytosol | 2.3.1.180 | SWG_RS07560 | -
stearyl-ACP[acyl-carrier-protein] transferase | Coenzyme A + Octadecanoyl-ACP (n-C18:0ACP) ⇌ acyl carrier protein + Stearoyl-CoA (n-C18:0CoA) | cytosol | 2.3.1.180 | SWG_RS07560 | -
tetradecanoyl-ACP[acyl-carrier-protein] transferase | Coenzyme A + Myristoyl-ACP (n-C14:0ACP) ⇌ acyl carrier protein + Tetradecanoyl-CoA (n-C14:0CoA) | cytosol | 2.3.1.180 | SWG_RS07560 | -
myristoyl-1-acylglycerol-3-phosphate O-acyltransferase | 1-tetradecanoyl-sn-glycerol 3-phosphate + Tetradecanoyl-CoA (n-C14:0CoA) → Coenzyme A + 1,2-ditetradecanoyl-sn-glycerol 3-phosphate | cytosol | 2.3.1.51 | SWG_RS10285 | -
CDP-diacylglycerol synthetase (n-C14:0) | CTP + proton + 1,2-ditetradecanoyl-sn-glycerol 3-phosphate → CDP-1,2-ditetradecanoylglycerol + Diphosphate | cytosol | 2.7.7.41 | SWG_RS07720 | -
Phosphatidylglycerol synthase (n-C14:0) | CDP-1,2-ditetradecanoylglycerol + Glycerol 3-phosphate → CMP + proton + Phosphatidylglycerophosphate (ditetradecanoyl, n-C14:0) | cytosol | 2.7.8.5 | SWG_RS07830 | -
stearoyl-1-acylglycerol-3-phosphate O-acyltransferase | 1-octadecanoyl-sn-glycerol 3-phosphate + Stearoyl-CoA (n-C18:0CoA) → Coenzyme A + 1,2-dioctadecanoyl-sn-glycerol 3-phosphate | cytosol | 2.3.1.51 | SWG_RS10285 | -
CDP-diacylglycerol synthetase (n-C18:0) | CTP + proton + 1,2-dioctadecanoyl-sn-glycerol 3-phosphate → CDP-1,2-dioctadecanoylglycerol + Diphosphate | cytosol | 2.7.7.41 | SWG_RS07720 | -
Phosphatidylglycerol synthase (n-C18:0) | CDP-1,2-dioctadecanoylglycerol + Glycerol 3-phosphate → CMP + proton + Phosphatidylglycerophosphate (dioctadecanoyl, n-C18:0) | cytosol | 2.7.8.5 | SWG_RS07830 | -
phosphatidylglycerol phosphate phosphatase (n-C18:0) | Water + Phosphatidylglycerophosphate (dioctadecanoyl, n-C18:0) → Phosphatidylglycerol (dioctadecanoyl, n-C18:0) + hydrogenphosphate | cytosol | 3.1.3.27 | - | -
stearoyl-cardiolipin synthase | 2 Phosphatidylglycerol (dioctadecanoyl, n-C18:0) ⇌ cardiolipin (tetraoctadecanoyl, n-C18:0) + Glycerol | cytosol | 2.7.8.- | SWG_RS08015 or SWG_RS12140 | -
myristoyl-cardiolipin synthase | 2 Phosphatidylglycerol (ditetradecanoyl, n-C14:0) ⇌ cardiolipin (tetratetradecanoyl, n-C14:0) + Glycerol | cytosol | 2.7.8.- | SWG_RS08015 or SWG_RS12140 | -
palmitoyl-cardiolipin synthase | 2 Phosphatidylglycerol (dihexadecanoyl, n-C16:0) ⇌ cardiolipin (tetrahexadecanoyl, n-C16:0) + Glycerol | cytosol | 2.7.8.- | SWG_RS12140 or SWG_RS08015 | -
anteisopentadecanoyl-cardiolipin synthase | 2 Phosphatidylglycerol (12-methyl-tetradecanoyl, anteiso-C15) ⇌ cardiolipin (12-methyl-tetradecanoyl, anteiso-C15) + Glycerol | cytosol | 2.7.8.- | SWG_RS08015 or SWG_RS12140 | -
anteisoheptadecanoyl-cardiolipin synthase | 2 Phosphatidylglycerol (14-methyl-hexadecanoyl, anteiso-C17) ⇌ cardiolipin (14-methyl-hexadecanoyl, anteiso-C17) + Glycerol | cytosol | 2.7.8.- | SWG_RS08015 or SWG_RS12140 | -
isotetradecanoyl-cardiolipin synthase | 2 Phosphatidylglycerol (12-methyltridecanoyl, iso-C14) ⇌ cardiolipin (12-methyl-tridecanoyl, iso-C14) + Glycerol | cytosol | 2.7.8.- | SWG_RS12140 or SWG_RS08015 | -
isopentadecanoyl-cardiolipin synthase | 2 Phosphatidylglycerol (13-methyltetradecanoyl, iso-C15) ⇌ cardiolipin (13-methyl-tetradecanoyl, iso-C15) + Glycerol | cytosol | 2.7.8.- | SWG_RS12140 or SWG_RS08015 | -
isohexadecanoyl-cardiolipin synthase | 2 Phosphatidylglycerol (14-methylpentadecanoyl, iso-C16) ⇌ cardiolipin (14-methyl-pentadecanoyl, iso-C16) + Glycerol | cytosol | 2.7.8.- | SWG_RS08015 or SWG_RS12140 | -
isoheptadecanoyl-cardiolipin synthase | 2 Phosphatidylglycerol (15-methyl-hexadecanoyl, iso-C17) ⇌ cardiolipin (15-methyl-hexadecanoyl, iso-C17) + Glycerol | cytosol | 2.7.8.- | SWG_RS12140 or SWG_RS08015 | -
Glycerol Kinase | ATP + Glycerol → ADP + Glycerol 3-phosphate + proton | cytosol | 2.7.1.30 | SWG_RS07915 | -
glycerol-3-phosphate acyltransferase (C12:0) | Dodecanoyl-ACP (n-C12:0ACP) + Glycerol 3-phosphate → 1-acyl-sn-glycerol 3-phosphate(2-) + acyl carrier protein | cytosol | 2.3.1.15 | SWG_RS07555 and SWG_RS08185 | -
1-tetradecanoyl-sn-glycerol 3-phosphate O-acyltransferase (n-C12:0) | 1-acyl-sn-glycerol 3-phosphate(2-) + Dodecanoyl-ACP (n-C12:0ACP) → acyl carrier protein + 1,2-didodecanoyl-sn-glycerol 3-phosphate | cytosol | 2.3.1.51 | SWG_RS10285 | -
CDP-diacylglycerol synthetase (n-C12:0) | CTP + proton + 1,2-didodecanoyl-sn-glycerol 3-phosphate → CDP-1,2-didodecanoylglycerol + Diphosphate | cytosol | 2.7.7.41 | SWG_RS07720 | -
Phosphatidylglycerol synthase (n-C12:0) | CDP-1,2-didodecanoylglycerol + Glycerol 3-phosphate → CMP + proton + Phosphatidylglycerophosphate (didodecanoyl, n-C12:0) | cytosol | 2.7.8.5 | SWG_RS07830 | -
Lysophospholipase L1 (2-acylglycerophosphotidate, n-C12:0) | 1-acyl-sn-glycerol 3-phosphate(2-) + Water → laurate + Glycerol 3-phosphate + proton | cytosol | 3.1.1.5 | SWG_RS10465 or SWG_RS07925 | -
glycerol-3-phosphate acyltransferase (C14:0) | Glycerol 3-phosphate + Myristoyl-ACP (n-C14:0ACP) → 1-tetradecanoyl-sn-glycerol 3-phosphate + acyl carrier protein | cytosol | 2.3.1.15 | SWG_RS07555 and SWG_RS08185 | -
1-tetradecanoyl-sn-glycerol 3-phosphate O-acyltransferase (n-C14:0) | 1-tetradecanoyl-sn-glycerol 3-phosphate + Myristoyl-ACP (n-C14:0ACP) → acyl carrier protein + 1,2-ditetradecanoyl-sn-glycerol 3-phosphate | cytosol | 2.3.1.51 | SWG_RS10285 | -
Lysophospholipase L1 (2-acylglycerophosphotidate, n-C14:0) | 1-tetradecanoyl-sn-glycerol 3-phosphate + Water → Glycerol 3-phosphate + proton + tetradecanoate (n-C14:0) | cytosol | 3.1.1.5 | SWG_RS07925 or SWG_RS10465 | -
glycerol-3-phosphate acyltransferase (C14:1) | Glycerol 3-phosphate + cis-tetradec-7-enoyl-[acyl-carrier protein] (n-C14:1) → 1-tetradec-7-enoyl-sn-glycerol 3-phosphate + acyl carrier protein | cytosol | 2.3.1.15 | SWG_RS08185 and SWG_RS07555 | -
1-tetradec-7-enoyl-sn-glycerol 3-phosphate O-acyltransferase (n-C14:1) | 1-tetradec-7-enoyl-sn-glycerol 3-phosphate + cis-tetradec-7-enoyl-[acyl-carrier protein] (n-C14:1) → acyl carrier protein + 1,2-ditetradec-7-enoyl-sn-glycerol 3-phosphate | cytosol | 2.3.1.51 | SWG_RS10285 | -
CDP-diacylglycerol synthetase (n-C14:1) | CTP + proton + 1,2-ditetradec-7-enoyl-sn-glycerol 3-phosphate → CDP-1,2-ditetradec-7-enoylglycerol + Diphosphate | cytosol | 2.7.7.41 | SWG_RS07720 | -
Phosphatidylglycerol synthase (n-C14:1) | CDP-1,2-ditetradec-7-enoylglycerol + Glycerol 3-phosphate → CMP + proton + Phosphatidylglycerophosphate (ditetradec-7-enoyl, n-C14:1) | cytosol | 2.7.8.5 | SWG_RS07830 | -
Lysophospholipase L1 (2-acylglycerophosphotidate, n-C14:1) | 1-tetradec-7-enoyl-sn-glycerol 3-phosphate + Water → Glycerol 3-phosphate + proton + tetradecenoate (n-C14:1) | cytosol | 3.1.1.5 | SWG_RS07925 or SWG_RS10465 | -
glycerol-3-phosphate acyltransferase (C16:0) | Glycerol 3-phosphate + Palmitoyl-ACP (n-C16:0ACP) → 1-hexadecanoyl-sn-glycerol 3-phosphate + acyl carrier protein | cytosol | 2.3.1.15 | SWG_RS08185 and SWG_RS07555 | -
palmitoyl-1-acylglycerol-3-phosphate O-acyltransferase | 1-hexadecanoyl-sn-glycerol 3-phosphate + Palmitoyl-CoA (n-C16:0CoA) → Coenzyme A + 1,2-dihexadecanoyl-sn-glycerol 3-phosphate | cytosol | 2.3.1.51 | SWG_RS10285 | -
CDP-diacylglycerol synthetase (n-C16:0) | CTP + proton + 1,2-dihexadecanoyl-sn-glycerol 3-phosphate → CDP-1,2-dihexadecanoylglycerol + Diphosphate | cytosol | 2.7.7.41 | SWG_RS07720 | -
Phosphatidylglycerol synthase (n-C16:0) | CDP-1,2-dihexadecanoylglycerol + Glycerol 3-phosphate → CMP + proton + Phosphatidylglycerophosphate (dihexadecanoyl, n-C16:0) | cytosol | 2.7.8.5 | SWG_RS07830 | -
1-hexadecanoyl-sn-glycerol 3-phosphate O-acyltransferase (n-C16:0) | 1-hexadecanoyl-sn-glycerol 3-phosphate + Palmitoyl-ACP (n-C16:0ACP) → acyl carrier protein + 1,2-dihexadecanoyl-sn-glycerol 3-phosphate | cytosol | 2.3.1.51 | SWG_RS10285 | -
Lysophospholipase L1 (2-acylglycerophosphotidate, n-C16:0) | 1-hexadecanoyl-sn-glycerol 3-phosphate + Water → Glycerol 3-phosphate + proton + Hexadecanoate (n-C16:0) | cytosol | 3.1.1.5 | SWG_RS07925 or SWG_RS10465 | -
glycerol-3-phosphate acyltransferase (C16:1) | Glycerol 3-phosphate + cis-hexadec-9-enoyl-[acyl-carrier protein] (n-C16:1) → 1-hexadec-9-enoyl-sn-glycerol 3-phosphate + acyl carrier protein | cytosol | 2.3.1.15 | SWG_RS08185 and SWG_RS07555 | -
1-hexadec-7-enoyl-sn-glycerol 3-phosphate O-acyltransferase (n-C16:1) | 1-hexadec-9-enoyl-sn-glycerol 3-phosphate + cis-hexadec-9-enoyl-[acyl-carrier protein] (n-C16:1) → acyl carrier protein + 1,2-dihexadec-9-enoyl-sn-glycerol 3-phosphate | cytosol | 2.3.1.51 | SWG_RS10285 | -
CDP-diacylglycerol synthetase (n-C16:1) | CTP + proton + 1,2-dihexadec-9-enoyl-sn-glycerol 3-phosphate → CDP-1,2-dihexadec-9-enoylglycerol + Diphosphate | cytosol | 2.7.7.41 | SWG_RS07720 | -
Phosphatidylglycerol synthase (n-C16:1) | CDP-1,2-dihexadec-9-enoylglycerol + Glycerol 3-phosphate → CMP + proton + Phosphatidylglycerophosphate (dihexadec-9-enoyl, n-C16:1) | cytosol | 2.7.8.5 | SWG_RS07830 | -
Lysophospholipase L1 (2-acylglycerophosphotidate, n-C16:1) | 1-hexadec-9-enoyl-sn-glycerol 3-phosphate + Water → Glycerol 3-phosphate + proton + Hexadecenoate (n-C16:1) | cytosol | 3.1.1.5 | SWG_RS07925 or SWG_RS10465 | -
glycerol-3-phosphate acyltransferase (C18:0) | Glycerol 3-phosphate + Octadecanoyl-ACP (n-C18:0ACP) → 1-octadecanoyl-sn-glycerol 3-phosphate + acyl carrier protein | cytosol | 2.3.1.15 | SWG_RS07555 and SWG_RS08185 | -
1-octadecanoyl-sn-glycerol 3-phosphate O-acyltransferase (n-C18:0) | 1-octadecanoyl-sn-glycerol 3-phosphate + Octadecanoyl-ACP (n-C18:0ACP) → acyl carrier protein + 1,2-dioctadecanoyl-sn-glycerol 3-phosphate | cytosol | 2.3.1.51 | SWG_RS10285 | -
Lysophospholipase L1 (2-acylglycerophosphotidate, n-C18:0) | 1-octadecanoyl-sn-glycerol 3-phosphate + Water → Glycerol 3-phosphate + proton + octadecanoate (n-C18:0) | cytosol | 3.1.1.5 | SWG_RS07925 or SWG_RS10465 | -
glycerol-3-phosphate acyltransferase (C18:1) | Glycerol 3-phosphate + cis-octadec-11-enoyl-[acyl-carrier protein] (n-C18:1) → 1-octadec-11-enoyl-sn-glycerol 3-phosphate + acyl carrier protein | cytosol | 2.3.1.15 | SWG_RS08185 and SWG_RS07555 | -
1-octadec-7-enoyl-sn-glycerol 3-phosphate O-acyltransferase (n-C18:1) | 1-octadec-11-enoyl-sn-glycerol 3-phosphate + cis-octadec-11-enoyl-[acyl-carrier protein] (n-C18:1) → acyl carrier protein + 1,2-dioctadec-11-enoyl-sn-glycerol 3-phosphate | cytosol | 2.3.1.51 | SWG_RS10285 | -
CDP-diacylglycerol synthetase (n-C18:1) | CTP + proton + 1,2-dioctadec-11-enoyl-sn-glycerol 3-phosphate → CDP-1,2-dioctadec-11-enoylglycerol + Diphosphate | cytosol | 2.7.7.41 | SWG_RS07720 | -
Phosphatidylglycerol synthase (n-C18:1) | CDP-1,2-dioctadec-11-enoylglycerol + Glycerol 3-phosphate → CMP + proton + Phosphatidylglycerophosphate (dioctadec-11-enoyl, n-C18:1) | cytosol | 2.7.8.5 | SWG_RS07830 | -
Lysophospholipase L1 (2-acylglycerophosphotidate, n-C18:1) | 1-octadec-11-enoyl-sn-glycerol 3-phosphate + Water → Glycerol 3-phosphate + proton + octadecenoate (n-C18:1) | cytosol | 3.1.1.5 | SWG_RS10465 or SWG_RS07925 | -
anteisopentadecanoyl-glycerol-3-phosphate O-acyltransferase | fa4coa,Anteiso-C15:0 CoA Anteisopentadecanoyl-CoA + Glycerol 3-phosphate + proton → 1-anteisopentadecanoyl-sn-glycerol 3-phosphate (12-methyl-tetradecanoyl, anteiso-C15) + Coenzyme A | cytosol | 2.3.1.15 | SWG_RS07555 and SWG_RS08185 | -
anteisopentadecanoyl-1-acylglycerol-3-phosphate O-acyltransferase | 1-anteisopentadecanoyl-sn-glycerol 3-phosphate (12-methyl-tetradecanoyl, anteiso-C15) + fa4coa,Anteiso-C15:0 CoA Anteisopentadecanoyl-CoA → Coenzyme A + proton + 1,2-dianteisopentadecanoyl-sn-glycerol 3-phosphate (12-methyl-tetradecanoyl, anteiso-C15) | cytosol | 2.3.1.51 | SWG_RS10285 | -
anteisopentadecanoyl-phosphatidate cytidylyltransferase | CTP + proton + 1,2-dianteisopentadecanoyl-sn-glycerol 3-phosphate (12-methyl-tetradecanoyl, anteiso-C15) → CDP-1,2-dianteisopentadecanoylglycerol (12-methyl-tetradecanoyl, anteiso-C15) + Diphosphate | cytosol | 2.7.7.41 | SWG_RS07720 | -
anteisopentadecanoyl-CDPdiacylglycerolsn-glycerol-3-phosphate 3-phosphatidyltransferase | CDP-1,2-dianteisopentadecanoylglycerol (12-methyl-tetradecanoyl, anteiso-C15) + Glycerol 3-phosphate → CMP + proton + Phosphatidylglycerophosphate (12-methyl-tetradecanoyl, anteiso-C15) | cytosol | 2.7.8.5 | SWG_RS07830 | -
anteisoheptadecanoyl-glycerol-3-phosphate O-acyltransferase | fa12coa,Anteiso-C17:0 CoA Anteisoheptadecanoyl-CoA + Glycerol 3-phosphate → 1-anteisoheptadecanoyl-sn-glycerol 3-phosphate (14-methyl-hexadecanoyl, anteiso-C17) + Coenzyme A | cytosol | 2.3.1.15 | SWG_RS08185 and SWG_RS07555 | -
anteisoheptadecanoyl-1-acylglycerol-3-phosphate O-acyltransferase | 1-anteisoheptadecanoyl-sn-glycerol 3-phosphate (14-methyl-hexadecanoyl, anteiso-C17) + fa12coa,Anteiso-C17:0 CoA Anteisoheptadecanoyl-CoA → Coenzyme A + 1,2-dianteisoheptadecanoyl-sn-glycerol 3-phosphate (14-methyl-hexadecanoyl, anteiso-C17) | cytosol | 2.3.1.51 | SWG_RS10285 | -
anteisoheptadecanoyl-phosphatidate cytidylyltransferase | CTP + proton + 1,2-dianteisoheptadecanoyl-sn-glycerol 3-phosphate (14-methyl-hexadecanoyl, anteiso-C17) → CDP-1,2-dianteisoheptadecanoylglycerol (14-methyl-hexadecanoyl, anteiso-C17) + Diphosphate | cytosol | 2.7.7.41 | SWG_RS07720 | -
anteisoheptadecanoyl-CDPdiacylglycerolsn-glycerol-3-phosphate 3-phosphatidyltransferase | CDP-1,2-dianteisoheptadecanoylglycerol (14-methyl-hexadecanoyl, anteiso-C17) + Glycerol 3-phosphate → CMP + proton + Phosphatidylglycerophosphate (14-methyl-hexadecanoyl, anteiso-C17) | cytosol | 2.7.8.5 | SWG_RS07830 | -
anteisoheptadecanoyl-Phosphatidylglycerophosphate phosphohydrolase | Water + Phosphatidylglycerophosphate (14-methyl-hexadecanoyl, anteiso-C17) → Phosphatidylglycerol (14-methyl-hexadecanoyl, anteiso-C17) + hydrogenphosphate | cytosol | 3.1.3.27 | - | -
anteisoheptadecanoyl-CDPdiacylglycerol-serine O-phosphatidyltransferase | CDP-1,2-dianteisoheptadecanoylglycerol (14-methyl-hexadecanoyl, anteiso-C17) + L-serine → CMP + proton + Phosphatidylserine (14-methyl-hexadecanoyl, anteiso-C17) | cytosol | 2.7.8.8 | - | -
anteisoheptadecanoyl-phosphatidylserine decarboxylase | proton + Phosphatidylserine (14-methyl-hexadecanoyl, anteiso-C17) → Carbon dioxide + Phosphatidylethanolamine (14-methyl-hexadecanoyl, anteiso-C17) | cytosol | 4.1.1.65 | - | -
isotetradecanoyl-glycerol-3-phosphate O-acyltransferase | Glycerol 3-phosphate + proton + fa1coa,Iso-C14:0 CoA Isotetradecanoyl-CoA → 1-isotetradecanoyl-sn-glycerol 3-phosphate (12-methyl-tridecanoyl, iso-C14) + Coenzyme A | cytosol | 2.3.1.15 | SWG_RS07555 and SWG_RS08185 | -
isotetradecanoyl-1-acylglycerol-3-phosphate O-acyltransferase | 1-isotetradecanoyl-sn-glycerol 3-phosphate (12-methyl-tridecanoyl, iso-C14) + fa1coa,Iso-C14:0 CoA Isotetradecanoyl-CoA → Coenzyme A + proton + 1,2-diisotetradecanoyl-sn-glycerol 3-phosphate (12-methyl-tridecanoyl, iso-C14) | cytosol | 2.3.1.51 | SWG_RS10285 | -
isotetradecanoyl-phosphatidate cytidylyltransferase | CTP + proton + 1,2-diisotetradecanoyl-sn-glycerol 3-phosphate (12-methyl-tridecanoyl, iso-C14) → CDP-1,2-diisotetradecanoylglycerol (12-methyl-tridecanoyl, iso-C14) + Diphosphate | cytosol | 2.7.7.41 | SWG_RS07720 | -
isotetradecanoyl-CDPdiacylglycerolsn-glycerol-3-phosphate 3-phosphatidyltransferase | CDP-1,2-diisotetradecanoylglycerol (12-methyl-tridecanoyl, iso-C14) + Glycerol 3-phosphate → CMP + proton + Phosphatidylglycerophosphate (12-methyltridecanoyl, iso-C14) | cytosol | 2.7.8.5 | SWG_RS07830 | -
isopentadecanoyl-glycerol-3-phosphate O-acyltransferase | Glycerol 3-phosphate + proton + fa3coa,Iso-C15:0 CoA Isopentadecanoyl-CoA → 1-isopentadecanoyl-sn-glycerol 3-phosphate (13-methyl-tetradecanoyl, iso-C15) + Coenzyme A | cytosol | 2.3.1.15 | SWG_RS07555 and SWG_RS08185 | -
isopentadecanoyl-1-acylglycerol-3-phosphate O-acyltransferase | 1-isopentadecanoyl-sn-glycerol 3-phosphate (13-methyl-tetradecanoyl, iso-C15) + fa3coa,Iso-C15:0 CoA Isopentadecanoyl-CoA → Coenzyme A + proton + 1,2-diisopentadecanoyl-sn-glycerol 3-phosphate (13-methyl-tetradecanoyl, iso-C15) | cytosol | 2.3.1.51 | SWG_RS10285 | -
isopentadecanoyl-phosphatidate cytidylyltransferase | CTP + proton + 1,2-diisopentadecanoyl-sn-glycerol 3-phosphate (13-methyl-tetradecanoyl, iso-C15) → CDP-1,2-diisopentadecanoylglycerol (13-methyl-tetradecanoyl, iso-C15) + Diphosphate | cytosol | 2.7.7.41 | SWG_RS07720 | -
isopentadecanoyl-CDPdiacylglycerolsn-glycerol-3-phosphate 3-phosphatidyltransferase | CDP-1,2-diisopentadecanoylglycerol (13-methyl-tetradecanoyl, iso-C15) + Glycerol 3-phosphate → CMP + proton + Phosphatidylglycerophosphate (13-methyltetradecanoyl, iso-C15) | cytosol | 2.7.8.5 | SWG_RS07830 | -
isohexadecanoyl-glycerol-3-phosphate O-acyltransferase | Glycerol 3-phosphate + proton + fa6coa,Iso-C16:0 CoA Isohexadecanoyl-CoA → 1-isohexadecanoyl-sn-glycerol 3-phosphate (14-methyl-pentadecanoyl, iso-C16) + Coenzyme A | cytosol | 2.3.1.15 | SWG_RS07555 and SWG_RS08185 | -
isohexadecanoyl-1-acylglycerol-3-phosphate O-acyltransferase | 1-isohexadecanoyl-sn-glycerol 3-phosphate (14-methyl-pentadecanoyl, iso-C16) + fa6coa,Iso-C16:0 CoA Isohexadecanoyl-CoA → Coenzyme A + proton + 1,2-diisohexadecanoyl-sn-glycerol 3-phosphate (14-methyl-pentadecanoyl, iso-C16) | cytosol | 2.3.1.51 | SWG_RS10285 | -
isohexadecanoyl-phosphatidate cytidylyltransferase | CTP + proton + 1,2-diisohexadecanoyl-sn-glycerol 3-phosphate (14-methyl-pentadecanoyl, iso-C16) → CDP-1,2-diisohexadecanoylglycerol (14-methyl-pentadecanoyl, iso-C16) + Diphosphate | cytosol | 2.7.7.41 | SWG_RS07720 | -
isohexadecanoyl-CDPdiacylglycerolsn-glycerol-3-phosphate 3-phosphatidyltransferase | CDP-1,2-diisohexadecanoylglycerol (14-methyl-pentadecanoyl, iso-C16) + Glycerol 3-phosphate → CMP + proton + Phosphatidylglycerophosphate (14-methylpentadecanoyl, iso-C16) | cytosol | 2.7.8.5 | SWG_RS07830 | -
isoheptadecanoyl-glycerol-3-phosphate O-acyltransferase | Glycerol 3-phosphate + fa11coa, Iso-C17:0 CoA Isoheptadecanoyl-CoA → 1-isoheptadecanoyl-sn-glycerol 3-phosphate (15-methyl-hexadecanoyl, iso-C17) + Coenzyme A | cytosol | 2.3.1.15 | SWG_RS08185 and SWG_RS07555 | -
isoheptadecanoyl-1-acylglycerol-3-phosphate O-acyltransferase | 1-isoheptadecanoyl-sn-glycerol 3-phosphate (15-methyl-hexadecanoyl, iso-C17) + fa11coa, Iso-C17:0 CoA Isoheptadecanoyl-CoA → Coenzyme A + 1,2-diisoheptadecanoyl-sn-glycerol 3-phosphate (15-methyl-hexadecanoyl, iso-C17) | cytosol | 2.3.1.51 | SWG_RS10285 | -
isoheptadecanoyl-phosphatidate cytidylyltransferase | CTP + proton + 1,2-diisoheptadecanoyl-sn-glycerol 3-phosphate (15-methyl-hexadecanoyl, iso-C17) → CDP-1,2-diisoheptadecanoylglycerol (15-methyl-hexadecanoyl, iso-C17) + Diphosphate | cytosol | 2.7.7.41 | SWG_RS07720 | -
isoheptadecanoyl-CDPdiacylglycerolsn-glycerol-3-phosphate 3-phosphatidyltransferase | CDP-1,2-diisoheptadecanoylglycerol (15-methyl-hexadecanoyl, iso-C17) + Glycerol 3-phosphate → CMP + proton + Phosphatidylglycerophosphate (15-methyl-hexadecanoyl, iso-C17) | cytosol | 2.7.8.5 | SWG_RS07830 | -
isoheptadecanoyl-Phosphatidylglycerophosphate phosphohydrolase | Water + Phosphatidylglycerophosphate (15-methyl-hexadecanoyl, iso-C17) → Phosphatidylglycerol (15-methyl-hexadecanoyl, iso-C17) + hydrogenphosphate | cytosol | 3.1.3.27 | - | -
isoheptadecanoyl-CDPdiacylglycerol-serine O-phosphatidyltransferase | CDP-1,2-diisoheptadecanoylglycerol (15-methyl-hexadecanoyl, iso-C17) + L-serine → CMP + proton + Phosphatidylserine (15-methyl-hexadecanoyl, iso-C17) | cytosol | 2.7.8.8 | - | -
isoheptadecanoyl-phosphatidylserine decarboxylase | proton + Phosphatidylserine (15-methyl-hexadecanoyl, iso-C17) → Carbon dioxide + Phosphatidylethanolamine (15-methyl-hexadecanoyl, iso-C17) | cytosol | 4.1.1.65 | - | -
glycerol-3-phosphate cytidylyltransferase | CTP + Glycerol 3-phosphate + proton → CDPglycerol + Diphosphate | cytosol | 2.7.7.39 | SWG_RS04765 | -
Glycerol-3-Phosphate Dehydrogenase (NAD) | Glycerol 3-phosphate + Nicotinamide adenine dinucleotide ⇌ Dihydroxyacetone phosphate + proton + Nicotinamide adenine dinucleotide - reduced | cytosol | 1.1.1.94 | SWG_RS08765 | -
Alkaline Phosphatase | Dihydroxyacetone phosphate + Water → glycerone + hydrogenphosphate | cytosol | 3.1.3.1 | SWG_RS14770 | -
glycerol-3-phosphate dehydrogenase (NADP) | Glycerol 3-phosphate + Nicotinamide adenine dinucleotide phosphate → Dihydroxyacetone phosphate + proton + Nicotinamide adenine dinucleotide phosphate - reduced | cytosol | 1.1.1.94 | SWG_RS08765 | -
glycerol-3-phosphate dehydrogenase (ubiquinone-8) | Glycerol 3-phosphate + Ubiquinone-8 → Dihydroxyacetone phosphate + Ubiquinol-8 | cytosol | 1.1.99.5 | SWG_RS07920 | -
glycerol-3-phosphate dehydrogenase (menaquinone-8) | Glycerol 3-phosphate + Menaquinone 8 → Dihydroxyacetone phosphate + Menaquinol 8 | cytosol | 1.1.99.5 | SWG_RS07920 | -
glycerol-3-phosphate dehydrogenase (demethylmenaquinone-8) | 2-Demethylmenaquinone 8 + Glycerol 3-phosphate → 2-Demethylmenaquinol 8 + Dihydroxyacetone phosphate | cytosol | 1.1.99.5 | SWG_RS07920 | -
glycerol 3 phosphate dehydrogenase FAD irreversible | Flavin adenine dinucleotide oxidized + Glycerol 3-phosphate → Dihydroxyacetone phosphate + Flavin adenine dinucleotide reduced | cytosol | - | SWG_RS07920 | -
Phosphatidylserine syntase (n-C18:0) | CDP-1,2-dioctadecanoylglycerol + L-serine → CMP + proton + phosphatidylserine (dioctadecanoyl, n-C18:0) | cytosol | 2.7.8.8 | - | -
Phosphatidylserine decarboxylase (n-C18:0) | proton + phosphatidylserine (dioctadecanoyl, n-C18:0) → Carbon dioxide + phosphatidylethanolamine (dioctadecanoyl, n-C18:0) | cytosol | 4.1.1.65 | - | -
anteisopentadecanoyl-UDP-glucosyltransferase (monoglucosyl) | 1,2-Dianteisopentadecanoyl-sn-glycerol + UDPglucose ⇌ proton + Monoglucosyl-1,2 dianteisopentadecanoylglycerol + UDP | cytosol | - | SWG_RS06505 | -
anteisopentadecanoyl-UDP-glucosyltransferase (diglucosyl) | Monoglucosyl-1,2 dianteisopentadecanoylglycerol + UDPglucose ⇌ Diglucosyl-1,2 dianteisopentadecanoylglycerol + proton + UDP | cytosol | - | SWG_RS06505 | -
6-carboxyhexanoate-CoA ligase | ATP + Coenzyme A + Pimelate → AMP + Pimeloyl-CoA + Diphosphate | cytosol | 6.2.1.14 | - | -
diacylglycerol kinase (n-C12:0) | 1,2-Diacyl-sn-glycerol (didodecanoyl, n-C12:0) + ATP → ADP + proton + 1,2-didodecanoyl-sn-glycerol 3-phosphate | cytosol | 2.7.1.107 | SWG_RS09530 | -
diacylglycerol kinase (n-C14:0) | 1,2-Diacyl-sn-glycerol (ditetradecanoyl, n-C14:0) + ATP → ADP + proton + 1,2-ditetradecanoyl-sn-glycerol 3-phosphate | cytosol | 2.7.1.107 | SWG_RS09530 | -
diacylglycerol kinase (n-C14:1) | 1,2-Diacyl-sn-glycerol (ditetradec-7-enoyl, n-C14:1) + ATP → ADP + proton + 1,2-ditetradec-7-enoyl-sn-glycerol 3-phosphate | cytosol | 2.7.1.107 | SWG_RS09530 | -
diacylglycerol kinase (n-C16:0) | 1,2-Diacyl-sn-glycerol (dihexadecanoyl, n-C16:0) + ATP → ADP + proton + 1,2-dihexadecanoyl-sn-glycerol 3-phosphate | cytosol | 2.7.1.107 | SWG_RS09530 | -
diacylglycerol kinase (n-C16:1) | 1,2-Diacyl-sn-glycerol (dihexadec-9-enoyl, n-C16:1) + ATP → ADP + proton + 1,2-dihexadec-9-enoyl-sn-glycerol 3-phosphate | cytosol | 2.7.1.107 | SWG_RS09530 | -
diacylglycerol kinase (n-C18:0) | 1,2-Diacyl-sn-glycerol (dioctadecanoyl, n-C18:0) + ATP → ADP + proton + 1,2-dioctadecanoyl-sn-glycerol 3-phosphate | cytosol | 2.7.1.107 | SWG_RS09530 | -
diacylglycerol kinase (n-C18:1) | 1,2-Diacyl-sn-glycerol (dioctadec-11-enoyl, n-C18:1) + ATP → ADP + proton + 1,2-dioctadec-11-enoyl-sn-glycerol 3-phosphate | cytosol | 2.7.1.107 | SWG_RS09530 | -
Glycerophosphodiester Phosphodiesterase (Glycerophosphocholine) | sn-Glycero-3-phosphocholine + Water → Choline + Glycerol 3-phosphate + proton | cytosol | 3.1.4.2, 3.1.4.46 | (SWG_RS07010 or SWG_RS15340) or (SWG_RS06225 or SWG_RS10255 or SWG_RS16230) | -
anteisoheptadecanoyl-Diacylglycerol kinase | 1,2-Dianteisoheptadecanoyl-sn-glycerol + ATP → ADP + proton + 1,2-dianteisoheptadecanoyl-sn-glycerol 3-phosphate (14-methyl-hexadecanoyl, anteiso-C17) | cytosol | 2.7.1.107 | SWG_RS09530 | -
anteisopentadecanoyl-Diacylglycerol kinase | 1,2-Dianteisopentadecanoyl-sn-glycerol + ATP → ADP + proton + 1,2-dianteisopentadecanoyl-sn-glycerol 3-phosphate (12-methyl-tetradecanoyl, anteiso-C15) | cytosol | 2.7.1.107 | SWG_RS09530 | -
isoheptadecanoyl-Diacylglycerol kinase | 1,2-Diisoheptadecanoyl-sn-glycerol + ATP → ADP + proton + 1,2-diisoheptadecanoyl-sn-glycerol 3-phosphate (15-methyl-hexadecanoyl, iso-C17) | cytosol | 2.7.1.107 | SWG_RS09530 | -
isohexadecanoyl-Diacylglycerol kinase | 1,2-Diisohexadecanoyl-sn-glycerol + ATP → ADP + proton + 1,2-diisohexadecanoyl-sn-glycerol 3-phosphate (14-methyl-pentadecanoyl, iso-C16) | cytosol | 2.7.1.107 | SWG_RS09530 | -
isopentadecanoyl-Diacylglycerol kinase | 1,2-Diisopentadecanoyl-sn-glycerol + ATP → ADP + proton + 1,2-diisopentadecanoyl-sn-glycerol 3-phosphate (13-methyl-tetradecanoyl, iso-C15) | cytosol | 2.7.1.107 | SWG_RS09530 | -
isotetradecanoyl-Diacylglycerol kinase | 1,2-Diisotetradecanoyl-sn-glycerol + ATP → ADP + proton + 1,2-diisotetradecanoyl-sn-glycerol 3-phosphate (12-methyl-tridecanoyl, iso-C14) | cytosol | 2.7.1.107 | SWG_RS09530 | -
Lysophospholipase L1 (2-acylglycerophosphoethanolamine, n-C12:0) | 1-Acyl-sn-glycero-3-phosphoethanolamine (n-C12:0) + Water → laurate + sn-Glycero-3-phosphoethanolamine + proton | cytosol | 3.1.1.5 | SWG_RS10465 or SWG_RS07925 | -
Glycerophosphodiester phosphodiesterase (Glycerophosphoethanolamine) | sn-Glycero-3-phosphoethanolamine + Water → Ethanolamine + Glycerol 3-phosphate + proton | cytosol | 3.1.4.46 | (SWG_RS15340 or SWG_RS07010) or (SWG_RS16230 or SWG_RS10255 or SWG_RS06225) | -
Lysophospholipase L1 (2-acylglycerophosphoethanolamine, n-C14:0) | 1-Acyl-sn-glycero-3-phosphoethanolamine (n-C14:0) + Water → sn-Glycero-3-phosphoethanolamine + proton + tetradecanoate (n-C14:0) | cytosol | 3.1.1.5 | SWG_RS10465 or SWG_RS07925 | -
Lysophospholipase L1 (2-acylglycerophosphoethanolamine, n-C14:1) | 1-Acyl-sn-glycero-3-phosphoethanolamine (n-C14:1) + Water → sn-Glycero-3-phosphoethanolamine + proton + tetradecenoate (n-C14:1) | cytosol | 3.1.1.5 | SWG_RS10465 or SWG_RS07925 | -
Lysophospholipase L1 (2-acylglycerophosphoethanolamine, n-C16:0) | 1-Acyl-sn-glycero-3-phosphoethanolamine (n-C16:0) + Water → sn-Glycero-3-phosphoethanolamine + proton + Hexadecanoate (n-C16:0) | cytosol | 3.1.1.5 | SWG_RS10465 or SWG_RS07925 | -
Lysophospholipase L1 (2-acylglycerophosphoethanolamine, n-C16:1) | 1-Acyl-sn-glycero-3-phosphoethanolamine (n-C16:1) + Water → sn-Glycero-3-phosphoethanolamine + proton + Hexadecenoate (n-C16:1) | cytosol | 3.1.1.5 | SWG_RS07925 or SWG_RS10465 | -
Lysophospholipase L1 (2-acylglycerophosphoethanolamine, n-C18:0) | 1-Acyl-sn-glycero-3-phosphoethanolamine (n-C18:0) + Water → sn-Glycero-3-phosphoethanolamine + proton + octadecanoate (n-C18:0) | cytosol | 3.1.1.5 | SWG_RS07925 or SWG_RS10465 | -
Lysophospholipase L1 (2-acylglycerophosphoethanolamine, n-C18:1) | 1-Acyl-sn-glycero-3-phosphoethanolamine (n-C18:1) + Water → sn-Glycero-3-phosphoethanolamine + proton + octadecenoate (n-C18:1) | cytosol | 3.1.1.5 | SWG_RS07925 or SWG_RS10465 | -
Lysophospholipase L1 (2-acylglycerophosphoglycerol, n-C12:0) | 1-Acyl-sn-glycero-3-phosphoglycerol (n-C12:0) + Water → laurate + Glycerophosphoglycerol + proton | cytosol | 3.1.1.5 | SWG_RS10465 or SWG_RS07925 | -
Glycerophosphodiester phosphodiesterase (Glycerophosphoglycerol) | Glycerophosphoglycerol + Water → Glycerol 3-phosphate + Glycerol + proton | cytosol | 3.1.4.46 | (SWG_RS07010 or SWG_RS15340) or (SWG_RS06225 or SWG_RS10255 or SWG_RS16230) | -
Lysophospholipase L1 (2-acylglycerophosphoglycerol, n-C14:0) | 1-Acyl-sn-glycero-3-phosphoglycerol (n-C14:0) + Water → Glycerophosphoglycerol + proton + tetradecanoate (n-C14:0) | cytosol | 3.1.1.5 | SWG_RS10465 or SWG_RS07925 | -
Lysophospholipase L1 (2-acylglycerophosphoglycerol, n-C14:1) | 1-Acyl-sn-glycero-3-phosphoglycerol (n-C14:1) + Water → Glycerophosphoglycerol + proton + tetradecenoate (n-C14:1) | cytosol | 3.1.1.5 | SWG_RS07925 or SWG_RS10465 | -
Lysophospholipase L1 (2-acylglycerophosphoglycerol, n-C16:0) | 1-Acyl-sn-glycero-3-phosphoglycerol (n-C16:0) + Water → Glycerophosphoglycerol + proton + Hexadecanoate (n-C16:0) | cytosol | 3.1.1.5 | SWG_RS10465 or SWG_RS07925 | -
Lysophospholipase L1 (2-acylglycerophosphoglycerol, n-C16:1) | 1-Acyl-sn-glycero-3-phosphoglycerol (n-C16:1) + Water → Glycerophosphoglycerol + proton + Hexadecenoate (n-C16:1) | cytosol | 3.1.1.5 | SWG_RS10465 or SWG_RS07925 | -
Lysophospholipase L1 (2-acylglycerophosphoglycerol, n-C18:0) | 1-Acyl-sn-glycero-3-phosphoglycerol (n-C18:0) + Water → Glycerophosphoglycerol + proton + octadecanoate (n-C18:0) | cytosol | 3.1.1.5 | SWG_RS07925 or SWG_RS10465 | -
Lysophospholipase L1 (2-acylglycerophosphoglycerol, n-C18:1) | 1-Acyl-sn-glycero-3-phosphoglycerol (n-C18:1) + Water → Glycerophosphoglycerol + proton + octadecenoate (n-C18:1) | cytosol | 3.1.1.5 | SWG_RS07925 or SWG_RS10465 | -
Lysophospholipase L2 (2-acylglycerophosphotidate, n-C12:0) | 2-dodecanoyl-sn-glycerol 3-phosphate + Water → laurate + Glycerol 3-phosphate + 2 proton | cytosol | 3.1.1.5 | SWG_RS10465 or SWG_RS07925 | -
Lysophospholipase L2 (2-acylglycerophosphotidate, n-C14:0) | 2-tetradecanoyl-sn-glycerol 3-phosphate + Water → Glycerol 3-phosphate + 2 proton + tetradecanoate (n-C14:0) | cytosol | 3.1.1.5 | SWG_RS07925 or SWG_RS10465 | -
Lysophospholipase L2 (2-acylglycerophosphotidate, n-C14:1) | 2-tetradec-7-enoyl-sn-glycerol 3-phosphate + Water → Glycerol 3-phosphate + 2 proton + tetradecenoate (n-C14:1) | cytosol | 3.1.1.5 | SWG_RS10465 or SWG_RS07925 | -
Lysophospholipase L2 (2-acylglycerophosphotidate, n-C16:0) | 2-hexadecanoyl-sn-glycerol 3-phosphate + Water → Glycerol 3-phosphate + 2 proton + Hexadecanoate (n-C16:0) | cytosol | 3.1.1.5 | SWG_RS10465 or SWG_RS07925 | -
Lysophospholipase L2 (2-acylglycerophosphotidate, n-C16:1) | 2-hexadec-9-enoyl-sn-glycerol 3-phosphate + Water → Glycerol 3-phosphate + 2 proton + Hexadecenoate (n-C16:1) | cytosol | 3.1.1.5 | SWG_RS10465 or SWG_RS07925 | -
Lysophospholipase L2 (2-acylglycerophosphotidate, n-C18:0) | 2-octadecanoyl-sn-glycerol 3-phosphate + Water → Glycerol 3-phosphate + 2 proton + octadecanoate (n-C18:0) | cytosol | 3.1.1.5 | SWG_RS10465 or SWG_RS07925 | -
Lysophospholipase L2 (2-acylglycerophosphotidate, n-C18:1) | 2-octadec-11-enoyl-sn-glycerol 3-phosphate + Water → Glycerol 3-phosphate + 2 proton + octadecenoate (n-C18:1) | cytosol | 3.1.1.5 | SWG_RS07925 or SWG_RS10465 | -
Lysophospholipase L2 (2-acylglycerophosphoethanolamine, n-C12:0) | 2-Acyl-sn-glycero-3-phosphoethanolamine (n-C12:0) + Water → laurate + sn-Glycero-3-phosphoethanolamine + proton | cytosol | 3.1.1.5 | SWG_RS10465 or SWG_RS07925 | -
Lysophospholipase L2 (2-acylglycerophosphoethanolamine, n-C14:0) | 2-Acyl-sn-glycero-3-phosphoethanolamine (n-C14:0) + Water → sn-Glycero-3-phosphoethanolamine + proton + tetradecanoate (n-C14:0) | cytosol | 3.1.1.5 | SWG_RS07925 or SWG_RS10465 | -
Lysophospholipase L2 (2-acylglycerophosphoethanolamine, n-C14:1) | 2-Acyl-sn-glycero-3-phosphoethanolamine (n-C14:1) + Water → sn-Glycero-3-phosphoethanolamine + proton + tetradecenoate (n-C14:1) | cytosol | 3.1.1.5 | SWG_RS10465 or SWG_RS07925 | -
Lysophospholipase L2 (2-acylglycerophosphoethanolamine, n-C16:0) | 2-Acyl-sn-glycero-3-phosphoethanolamine (n-C16:0) + Water → sn-Glycero-3-phosphoethanolamine + proton + Hexadecanoate (n-C16:0) | cytosol | 3.1.1.5 | SWG_RS07925 or SWG_RS10465 | -
Lysophospholipase L2 (2-acylglycerophosphoethanolamine, n-C16:1) | 2-Acyl-sn-glycero-3-phosphoethanolamine (n-C16:1) + Water → sn-Glycero-3-phosphoethanolamine + proton + Hexadecenoate (n-C16:1) | cytosol | 3.1.1.5 | SWG_RS07925 or SWG_RS10465 | -
Lysophospholipase L2 (2-acylglycerophosphoethanolamine, n-C18:0) | 2-Acyl-sn-glycero-3-phosphoethanolamine (n-C18:0) + Water → sn-Glycero-3-phosphoethanolamine + proton + octadecanoate (n-C18:0) | cytosol | 3.1.1.5 | SWG_RS10465 or SWG_RS07925 | -
Lysophospholipase L2 (2-acylglycerophosphoethanolamine, n-C18:1) | 2-Acyl-sn-glycero-3-phosphoethanolamine (n-C18:1) + Water → sn-Glycero-3-phosphoethanolamine + proton + octadecenoate (n-C18:1) | cytosol | 3.1.1.5 | SWG_RS10465 or SWG_RS07925 | -
Lysophospholipase L2 (2-acylglycerophosphoglycerol, n-C12:0) | 2-Acyl-sn-glycero-3-phosphoglycerol (n-C12:0) + Water → laurate + Glycerophosphoglycerol + proton | cytosol | 3.1.1.5 | SWG_RS10465 or SWG_RS07925 | -
Lysophospholipase L2 (2-acylglycerophosphoglycerol, n-C14:0) | 2-Acyl-sn-glycero-3-phosphoglycerol (n-C14:0) + Water → Glycerophosphoglycerol + proton + tetradecanoate (n-C14:0) | cytosol | 3.1.1.5 | SWG_RS07925 or SWG_RS10465 | -
Lysophospholipase L2 (2-acylglycerophosphoglycerol, n-C14:1) | 2-Acyl-sn-glycero-3-phosphoglycerol (n-C14:1) + Water → Glycerophosphoglycerol + proton + tetradecenoate (n-C14:1) | cytosol | 3.1.1.5 | SWG_RS07925 or SWG_RS10465 | -
Lysophospholipase L2 (2-acylglycerophosphoglycerol, n-C16:0) | 2-Acyl-sn-glycero-3-phosphoglycerol (n-C16:0) + Water → Glycerophosphoglycerol + proton + Hexadecanoate (n-C16:0) | cytosol | 3.1.1.5 | SWG_RS10465 or SWG_RS07925 | -
Lysophospholipase L2 (2-acylglycerophosphoglycerol, n-C16:1) | 2-Acyl-sn-glycero-3-phosphoglycerol (n-C16:1) + Water → Glycerophosphoglycerol + proton + Hexadecenoate (n-C16:1) | cytosol | 3.1.1.5 | SWG_RS10465 or SWG_RS07925 | -
Lysophospholipase L2 (2-acylglycerophosphoglycerol, n-C18:0) | 2-Acyl-sn-glycero-3-phosphoglycerol (n-C18:0) + Water → Glycerophosphoglycerol + proton + octadecanoate (n-C18:0) | cytosol | 3.1.1.5 | SWG_RS10465 or SWG_RS07925 | -
Lysophospholipase L2 (2-acylglycerophosphoglycerol, n-C18:1) | 2-Acyl-sn-glycero-3-phosphoglycerol (n-C18:1) + Water → Glycerophosphoglycerol + proton + octadecenoate (n-C18:1) | cytosol | 3.1.1.5 | SWG_RS07925 or SWG_RS10465 | -

Subsystem: Glycerophospholipid metabolism